Reactions with no subsystem in Chloroflexus aurantiacus J-10-fl (part 1 of 2)
Subsystem of KBase model GCF_000018865.1, a genome-scale metabolic model of Chloroflexus aurantiacus J-10-fl. It holds 225 reactions and 207 genes.

1. palmitoyl-lipoteichoic acid synthesis (n=24), linked, glucose substituted (rxn10298_c0), EC 2.4.1.52
   24 UDP-glucose + Palmitoyllipoteichoic acid (n=24), linked, unsubstituted <-> 24 UDP + Palmitoyllipoteichoic acid (n=24), linked, glucose substituted  (cytosol)
   Genes: Caur_1370 and Caur_0077 and Caur_0709 and Caur_0991

2. FACOAL160(ISO) (rxn05250_c0), EC 6.2.1.3
   ATP + CoA + fa6 -> PPi + AMP + fa6coa  (cytosol)
   Genes: Caur_1072 and Caur_3793 and Caur_3628 and Caur_2962 and Caur_0673 and Caur_1085 and Caur_3774

3. isohexadecanoyl-1-acylglycerol-3-phosphate O-acyltransferase (rxn10219_c0), EC 2.3.1.51
   fa6coa + 1-isohexadecanoyl-sn-glycerol 3-phosphate -> CoA + H+ + 1,2-diisohexadecanoyl-sn-glycerol 3-phosphate  (cytosol)
   Genes: Caur_0036 and Caur_3502

4. isohexadecanoyl-phosphatidate cytidylyltransferase (rxn10225_c0), EC 2.7.7.41
   CTP + 1,2-diisohexadecanoyl-sn-glycerol 3-phosphate <-> PPi + H+ + CDP-1,2-diisohexadecanoylglycerol  (cytosol)
   Genes: Caur_3570

5. isohexadecanoyl-CDPdiacylglycerol:sn-glycerol-3-phosphate 3-phosphatidyltransferase (rxn10264_c0), EC 2.7.8.5
   Glycerol-3-phosphate + CDP-1,2-diisohexadecanoylglycerol <-> CMP + Diisohexadecanoylphosphatidylglycerophosphate  (cytosol)
   Genes: Caur_1425 and Caur_2813 and Caur_1190

6. isohexadecanoyl-Diacylglycerol kinase (rxn10258_c0), EC 2.7.1.107
   ATP + 1,2-Diisohexadecanoyl-sn-glycerol <-> ADP + 1,2-diisohexadecanoyl-sn-glycerol 3-phosphate  (cytosol)
   Genes: Caur_0632

7. 14-methyl-pentadecanoyl-ACP:[acyl-carrier-protein] transferase (rxn05456_c0), EC 2.3.1.0
   CoA + 2 H+ + 14-methyl-pentadecanoyl-ACP <-> fa6coa + ACP  (cytosol)
   Genes: Caur_2407

8. [Acyl-carrier-protein] acetyltransferase (rxn05457_c0)
   CoA + Myristoyl-ACP <-> Myristoyl-CoA + ACP  (cytosol)
   Genes: Caur_2407

9. myristoyl-1-acylglycerol-3-phosphate O-acyltransferase (rxn10212_c0), EC 2.3.1.51
   H+ + Myristoyl-CoA + 1-tetradecanoyl-sn-glycerol 3-phosphate -> CoA + 1,2-ditetradecanoyl-sn-glycerol 3-phosphate  (cytosol)
   Genes: Caur_0036 and Caur_3502

10. stearyl-ACP:[acyl-carrier-protein] transferase (rxn05459_c0), EC 2.3.1.3
   CoA + H+ + Octodecanoyl-ACP <-> strcoa + ACP  (cytosol)
   Genes: Caur_2407

11. stearoyl-1-acylglycerol-3-phosphate O-acyltransferase (rxn10213_c0), EC 2.3.1.51
   H+ + strcoa + 1-octadecanoyl-sn-glycerol 3-phosphate -> CoA + 1,2-dioctadecanoyl-sn-glycerol 3-phosphate  (cytosol)
   Genes: Caur_0036 and Caur_3502

12. 13-methyl-tetra-decanoyl-ACP:[acyl-carrier-protein] transferase (rxn05453_c0), EC 2.3.1.0
   CoA + 2 H+ + 13-methyl-tetra-decanoyl-ACP <-> fa3coa + ACP  (cytosol)
   Genes: Caur_2407

13. isopentadecanoyl-1-acylglycerol-3-phosphate O-acyltransferase (rxn10217_c0), EC 2.3.1.51
   fa3coa + 1-isopentadecanoyl-sn-glycerol 3-phosphate -> CoA + H+ + 1,2-diisopentadecanoyl-sn-glycerol 3-phosphate  (cytosol)
   Genes: Caur_0036 and Caur_3502

14. isopentadecanoyl-Diacylglycerol kinase (rxn10256_c0), EC 2.7.1.107
   ATP + 1,2-Diisopentadecanoyl-sn-glycerol <-> ADP + 1,2-diisopentadecanoyl-sn-glycerol 3-phosphate  (cytosol)
   Genes: Caur_0632

15. isopentadecanoyl-phosphatidate cytidylyltransferase (rxn10223_c0), EC 2.7.7.41
   CTP + 1,2-diisopentadecanoyl-sn-glycerol 3-phosphate <-> PPi + H+ + CDP-1,2-diisopentadecanoylglycerol  (cytosol)
   Genes: Caur_3570

16. isopentadecanoyl-CDPdiacylglycerol:sn-glycerol-3-phosphate 3-phosphatidyltransferase (rxn10262_c0), EC 2.7.8.5
   Glycerol-3-phosphate + CDP-1,2-diisopentadecanoylglycerol <-> CMP + Diisopentadecanoylphosphatidylglycerophosphate  (cytosol)
   Genes: Caur_1425 and Caur_2813 and Caur_1190

17. 2-methylbutanoyl-CoA:[acyl-carrier-protein] transferase (rxn05358_c0), EC 2.3.1.0
   2-Methylbutyryl-CoA + ACP <-> CoA + H+ + 2-methylbutyryl-ACP  (cytosol)
   Genes: Caur_2407

18. 4-methyl-3-oxo-hexanoyl-ACP:malonyl-[acyl-carrier-protein] C-acyltransferase (decarboxylating) (rxn05359_c0), EC 2.3.1.0
   Malonyl-acyl-carrierprotein- + 2-methylbutyryl-ACP -> CO2 + ACP + 4-methyl-3-oxo-hexanoyl-ACP  (cytosol)
   Genes: Caur_2406 and Caur_1931 and Caur_1116

19. 2-methylpropionyl-CoA:[acyl-carrier-protein] transferase (rxn05408_c0), EC 2.3.1.0
   Isobutyryl-CoA + ACP <-> CoA + H+ + isobutyryl-ACP  (cytosol)
   Genes: Caur_2407

20. 2-methylpropionyl-ACP:malonyl-[acyl-carrier-protein] C-acyltransferase (decarboxylating) (rxn05409_c0), EC 2.3.1.0
   Malonyl-acyl-carrierprotein- + isobutyryl-ACP -> CO2 + ACP + 4-methyl-3-oxo-pentanoyl-ACP  (cytosol)
   Genes: Caur_1931 and Caur_1116 and Caur_2406

21. 14-methyl-hexa-decanoyl-ACP:[acyl-carrier-protein] transferase (rxn05452_c0), EC 2.3.1.0
   CoA + 2 H+ + 14-methyl-hexa-decanoyl-ACP <-> fa12coa + ACP  (cytosol)
   Genes: Caur_2407

22. anteisoheptadecanoyl-1-acylglycerol-3-phosphate O-acyltransferase (rxn10215_c0), EC 2.3.1.51
   fa12coa + 1-anteisoheptadecanoyl-sn-glycerol 3-phosphate -> CoA + H+ + 1,2-dianteisoheptadecanoyl-sn-glycerol 3-phosphate  (cytosol)
   Genes: Caur_0036 and Caur_3502

23. anteisoheptadecanoyl-Diacylglycerol kinase (rxn10254_c0), EC 2.7.1.107
   ATP + 1,2-Dianteisoheptadecanoyl-sn-glycerol <-> ADP + 1,2-dianteisoheptadecanoyl-sn-glycerol 3-phosphate  (cytosol)
   Genes: Caur_0632

24. anteisoheptadecanoyl-phosphatidate cytidylyltransferase (rxn10221_c0), EC 2.7.7.41
   CTP + 1,2-dianteisoheptadecanoyl-sn-glycerol 3-phosphate <-> PPi + H+ + CDP-1,2-dianteisoheptadecanoylglycerol  (cytosol)
   Genes: Caur_3570

25. anteisoheptadecanoyl-CDPdiacylglycerol:sn-glycerol-3-phosphate 3-phosphatidyltransferase (rxn10260_c0), EC 2.7.8.5
   Glycerol-3-phosphate + CDP-1,2-dianteisoheptadecanoylglycerol <-> CMP + Dianteisoheptadecanoylphosphatidylglycerophosphate  (cytosol)
   Genes: Caur_1425 and Caur_2813 and Caur_1190

26. anteisoheptadecanoyl-Phosphatidylglycerophosphate phosphohydrolase (rxn10266_c0), EC 3.1.3.27
   H2O + Dianteisoheptadecanoylphosphatidylglycerophosphate -> Phosphate + H+ + Dianteisoheptadecanoylphosphatidylglycerol  (cytosol)

27. anteisoheptadecanoyl-cardiolipin synthase (rxn10338_c0)
   2 Dianteisoheptadecanoylphosphatidylglycerol <-> Glycerol + Anteisoheptadecanoylcardiolipin (B. subtilis)  (cytosol)
   Genes: Caur_2917

28. stearoyl-cardiolipin synthase (rxn10336_c0)
   2 Phosphatidylglycerol dioctadecanoyl <-> Glycerol + Stearoylcardiolipin (B. subtilis)  (cytosol)
   Genes: Caur_2917

29. isoheptadecanoyl-cardiolipin synthase (rxn10337_c0)
   2 Diisoheptadecanoylphosphatidylglycerol <-> Glycerol + Isoheptadecanoylcardiolipin (B. subtilis)  (cytosol)
   Genes: Caur_2917

30. myristoyl-cardiolipin synthase (rxn10335_c0)
   2 Phosphatidylglycerol ditetradecanoyl <-> Glycerol + Myristoylcardiolipin (B. subtilis)  (cytosol)
   Genes: Caur_2917

31. isohexadecanoyl-cardiolipin synthase (rxn10342_c0)
   2 Diisohexadecanoylphosphatidylglycerol <-> Glycerol + Isohexadecanoylcardiolipin (B. subtilis)  (cytosol)
   Genes: Caur_2917

32. isopentadecanoyl-cardiolipin synthase (rxn10340_c0)
   2 Diisopentadecanoylphosphatidylglycerol <-> Glycerol + Isopentadecanoylcardiolipin (B. subtilis)  (cytosol)
   Genes: Caur_2917

33. palmitoyl-cardiolipin synthase (rxn10334_c0)
   2 Phosphatidylglycerol dihexadecanoyl <-> Glycerol + Palmitoylcardiolipin (B. subtilis)  (cytosol)
   Genes: Caur_2917

34. isotetradecanoyl-cardiolipin synthase (rxn10339_c0)
   2 Diisotetradecanoylphosphatidylglycerol <-> Glycerol + Isotetradecanoylcardiolipin (B. subtilis)  (cytosol)
   Genes: Caur_2917

35. anteisopentadecanoyl-cardiolipin synthase (rxn10341_c0)
   2 Dianteisopentadecanoylphosphatidylglycerol <-> Glycerol + Anteisopentadecanoylcardiolipin (B. subtilis)  (cytosol)
   Genes: Caur_2917

36. GramNegativeBiomass auto biomass (bio1_biomass)
   35.5403 H2O + 40.1102 ATP + 0.00309647 NAD + 0.00309647 NADP + 0.00309647 CoA + 0.00309647 FAD + 0.00309647 Pyridoxal phosphate + 0.00309647 S-Adenosyl-L-methionine + 0.219088 L-Glutamate + 0.00309647 Heme + 0.00309647 Mn2+ + 0.50987 Glycine + 0.00309647 Zn2+ + 0.427934 L-Alanine + 0.135407 GTP + 0.285438 L-Lysine + 0.200831 L-Aspartate + 0.00309647 GSH + 0.00309647 Sulfate + 0.246697 L-Arginine + 0.0841036 CTP + 0.219088 L-Glutamine + 0.179456 L-Serine + 0.00309647 TPP + 0.00309647 Cu2+ + 0.127801 L-Methionine + 0.0908319 UTP + 0.00309647 Ca2+ + 0.0472019 L-Tryptophan + 0.154519 L-Phenylalanine + 0.120677 L-Tyrosine + 0.0761465 L-Cysteine + 0.00309647 Tetrahydrofolate + 0.00309647 Cl- + 0.375389 L-Leucine + 0.0138729 dATP + 0.00309647 Putrescine + 0.0792636 L-Histidine + 0.184355 L-Proline + 0.200831 L-Asparagine + 0.00309647 Co2+ + 0.352233 L-Valine + 0.211073 L-Threonine + 0.00309647 Calomide + 0.00309647 10-Formyltetrahydrofolate + 0.00309647 K+ + 0.00309647 Riboflavin + 0.0181662 dGTP + 0.00309647 Mg + 0.00309647 Spermidine + 0.241799 L-Isoleucine + 0.00309647 5-Methyltetrahydrofolate + 0.0181662 dCTP + 0.0138729 TTP + 0.00309647 Siroheme + 0.0250106 Bactoprenyl diphosphate + 0.00309647 Fe2+ + 0.00309647 fe3 + 0.00309647 ACP + 0.00309647 2-Demethylmenaquinone 8 + 0.0250106 core oligosaccharide lipid A + 0.00309647 Menaquinone 8 + 0.010648 phosphatidylethanolamine dioctadecanoyl + 0.010648 Phosphatidylglycerol dioctadecanoyl + 0.00309647 Ubiquinone-8 + 0.0250106 Peptidoglycan polymer (n subunits) + 0.010648 Diisoheptadecanoylphosphatidylethanolamine + 0.010648 Dianteisoheptadecanoylphosphatidylethanolamine + 0.010648 Diisoheptadecanoylphosphatidylglycerol + 0.010648 Dianteisoheptadecanoylphosphatidylglycerol + 0.010648 Stearoylcardiolipin (B. subtilis) + 0.010648 Isoheptadecanoylcardiolipin (B. subtilis) + 0.010648 Anteisoheptadecanoylcardiolipin (B. subtilis) + Protein biosynthesis + DNA replication + RNA transcription -> 40 ADP + 39.9969 Phosphate + 0.484596 PPi + 40 H+ + 0.00309647 Dimethylbenzimidazole + 0.00309647 Cobinamide + Biomass + 0.00309647 apo-ACP + 0.0250106 Peptidoglycan polymer (n-1 subunits)  (cytosol)

37. Teichoic acid (glucose substituted) export (rxn10195_c0), EC 3.6.3.40
   Prenol-45n teichoic acid-glucose substituted + Peptidoglycan polymer (n-1 subunits) <-> H+ + Undecaprenylphosphate + glycerol teichoic acid (n=45), linked, glucose substituted  (cytosol)
   Genes: Caur_1739

38. Teichoic acid (unsubstituted) export (rxn10194_c0), EC 3.6.3.40
   Prenol-45n teichoic acid + Peptidoglycan polymer (n-1 subunits) <-> H+ + Undecaprenylphosphate + glycerol teichoic acid (n=45), linked, unsubstituted  (cytosol)
   Genes: Caur_1739

39. Teichoic acid (D-alanine substituted) export (rxn10196_c0), EC 3.6.3.40
   Prenol-45n teichoic acid-alanine substituted + Peptidoglycan polymer (n-1 subunits) <-> H+ + Undecaprenylphosphate + glycerol teichoic acid (n=45), linked, D-ala substituted  (cytosol)
   Genes: Caur_1739

40. Peptidoglycan subunit synthesis (rxn10199_c0)
   Undecaprenyl-diphospho-N-acetylmuramoyl--N-acetylglucosamine-L-ala-D-glu-meso-2-6-diaminopimeloyl-D-ala-D-ala + Peptidoglycan polymer (n-1 subunits) <-> Bactoprenyl diphosphate + Peptidoglycan polymer (n subunits)  (cytosol)
   Genes: Caur_0171 and Caur_0201 and Caur_1901

41. anteisoheptadecanoyl-CDPdiacylglycerol-serine O-phosphatidyltransferase (rxn10227_c0), EC 2.7.8.8
   L-Serine + CDP-1,2-dianteisoheptadecanoylglycerol -> CMP + 2 H+ + Dianteisoheptadecanoylphosphatidylserine  (cytosol)

42. anteisoheptadecanoyl-phosphatidylserine decarboxylase (rxn10233_c0), EC 4.1.1.65
   2 H+ + Dianteisoheptadecanoylphosphatidylserine <-> CO2 + Dianteisoheptadecanoylphosphatidylethanolamine  (cytosol)
   Genes: Caur_0923

43. anteisoheptadecanoyl-glycerol-3-phosphate O-acyltransferase (rxn10206_c0), EC 2.3.1.15
   Glycerol-3-phosphate + fa12coa -> CoA + 1-anteisoheptadecanoyl-sn-glycerol 3-phosphate  (cytosol)

44. 12-methyl-tetra-decanoyl-ACP:[acyl-carrier-protein] transferase (rxn05451_c0), EC 2.3.1.0
   CoA + 2 H+ + 12-methyl-tetra-decanoyl-ACP <-> fa4coa + ACP  (cytosol)
   Genes: Caur_2407

45. anteisopentadecanoyl-1-acylglycerol-3-phosphate O-acyltransferase (rxn10218_c0), EC 2.3.1.51
   fa4coa + 1-anteisopentadecanoyl-sn-glycerol 3-phosphate -> CoA + H+ + 1,2-dianteisopentadecanoyl-sn-glycerol 3-phosphate  (cytosol)
   Genes: Caur_0036 and Caur_3502

46. anteisopentadecanoyl-phosphatidate cytidylyltransferase (rxn10224_c0), EC 2.7.7.41
   CTP + 1,2-dianteisopentadecanoyl-sn-glycerol 3-phosphate <-> PPi + H+ + CDP-1,2-dianteisopentadecanoylglycerol  (cytosol)
   Genes: Caur_3570

47. anteisopentadecanoyl-CDPdiacylglycerol:sn-glycerol-3-phosphate 3-phosphatidyltransferase (rxn10263_c0), EC 2.7.8.5
   Glycerol-3-phosphate + CDP-1,2-dianteisopentadecanoylglycerol <-> CMP + Dianteisopentadecanoylphosphatidylglycerophosphate  (cytosol)
   Genes: Caur_1425 and Caur_2813 and Caur_1190

48. anteisopentadecanoyl-Diacylglycerol kinase (rxn10257_c0), EC 2.7.1.107
   ATP + 1,2-Dianteisopentadecanoyl-sn-glycerol <-> ADP + 1,2-dianteisopentadecanoyl-sn-glycerol 3-phosphate  (cytosol)
   Genes: Caur_0632

49. 12-methyl-tridecanoyl-ACP:[acyl-carrier-protein] transferase (rxn05455_c0), EC 2.3.1.0
   CoA + 2 H+ + 12-methyl-tridecanoyl-ACP <-> fa1coa + ACP  (cytosol)
   Genes: Caur_2407

50. isotetradecanoyl-1-acylglycerol-3-phosphate O-acyltransferase (rxn10216_c0), EC 2.3.1.51
   fa1coa + 1-isotetradecanoyl-sn-glycerol 3-phosphate -> CoA + H+ + 1,2-diisotetradecanoyl-sn-glycerol 3-phosphate  (cytosol)
   Genes: Caur_0036 and Caur_3502

51. isotetradecanoyl-phosphatidate cytidylyltransferase (rxn10222_c0), EC 2.7.7.41
   CTP + 1,2-diisotetradecanoyl-sn-glycerol 3-phosphate <-> PPi + H+ + CDP-1,2-diisotetradecanoylglycerol  (cytosol)
   Genes: Caur_3570

52. isotetradecanoyl-CDPdiacylglycerol:sn-glycerol-3-phosphate 3-phosphatidyltransferase (rxn10261_c0), EC 2.7.8.5
   Glycerol-3-phosphate + CDP-1,2-diisotetradecanoylglycerol <-> CMP + Diisotetradecanoylphosphatidylglycerophosphate  (cytosol)
   Genes: Caur_1425 and Caur_2813 and Caur_1190

53. isotetradecanoyl-Diacylglycerol kinase (rxn10255_c0), EC 2.7.1.107
   ATP + 1,2-Diisotetradecanoyl-sn-glycerol <-> ADP + 1,2-diisotetradecanoyl-sn-glycerol 3-phosphate  (cytosol)
   Genes: Caur_0632

54. 15-methyl-hexa-decanoyl-ACP:[acyl-carrier-protein] transferase (rxn05454_c0), EC 2.3.1.0
   CoA + 2 H+ + 15-methyl-hexa-decanoyl-ACP <-> fa11coa + ACP  (cytosol)
   Genes: Caur_2407

55. isoheptadecanoyl-1-acylglycerol-3-phosphate O-acyltransferase (rxn10214_c0), EC 2.3.1.51
   fa11coa + 1-isoheptadecanoyl-sn-glycerol 3-phosphate -> CoA + H+ + 1,2-diisoheptadecanoyl-sn-glycerol 3-phosphate  (cytosol)
   Genes: Caur_0036 and Caur_3502

56. isoheptadecanoyl-Diacylglycerol kinase (rxn10253_c0), EC 2.7.1.107
   ATP + 1,2-Diisoheptadecanoyl-sn-glycerol <-> ADP + 1,2-diisoheptadecanoyl-sn-glycerol 3-phosphate  (cytosol)
   Genes: Caur_0632

57. isoheptadecanoyl-phosphatidate cytidylyltransferase (rxn10220_c0), EC 2.7.7.41
   CTP + 1,2-diisoheptadecanoyl-sn-glycerol 3-phosphate <-> PPi + H+ + CDP-1,2-diisoheptadecanoylglycerol  (cytosol)
   Genes: Caur_3570

58. isoheptadecanoyl-CDPdiacylglycerol:sn-glycerol-3-phosphate 3-phosphatidyltransferase (rxn10259_c0), EC 2.7.8.5
   Glycerol-3-phosphate + CDP-1,2-diisoheptadecanoylglycerol <-> CMP + Diisoheptadecanoylphosphatidylglycerophosphate  (cytosol)
   Genes: Caur_1425 and Caur_2813 and Caur_1190

59. isoheptadecanoyl-Phosphatidylglycerophosphate phosphohydrolase (rxn10265_c0), EC 3.1.3.27
   H2O + Diisoheptadecanoylphosphatidylglycerophosphate -> Phosphate + H+ + Diisoheptadecanoylphosphatidylglycerol  (cytosol)

60. isoheptadecanoyl-CDPdiacylglycerol-serine O-phosphatidyltransferase (rxn10226_c0), EC 2.7.8.8
   L-Serine + CDP-1,2-diisoheptadecanoylglycerol -> CMP + 2 H+ + Diisoheptadecanoylphosphatidylserine  (cytosol)

61. isoheptadecanoyl-phosphatidylserine decarboxylase (rxn10232_c0), EC 4.1.1.65
   2 H+ + Diisoheptadecanoylphosphatidylserine <-> CO2 + Diisoheptadecanoylphosphatidylethanolamine  (cytosol)
   Genes: Caur_0923

62. isoheptadecanoyl-glycerol-3-phosphate O-acyltransferase (rxn10205_c0), EC 2.3.1.15
   Glycerol-3-phosphate + fa11coa -> CoA + 1-isoheptadecanoyl-sn-glycerol 3-phosphate  (cytosol)

63. 3-methylbutanoyl-CoA:[acyl-carrier-protein] transferase (rxn05383_c0), EC 2.3.1.0
   Isovaleryl-CoA + ACP <-> CoA + H+ + isovaleryl-ACP  (cytosol)
   Genes: Caur_2407

64. 3-methylbutanoyl-ACP:malonyl-[acyl-carrier-protein] C-acyltransferase (decarboxylating) (rxn05384_c0), EC 2.3.1.0
   Malonyl-acyl-carrierprotein- + isovaleryl-ACP -> CO2 + ACP + 5-methyl-3-oxo-hexanoyl-ACP  (cytosol)
   Genes: Caur_2406 and Caur_1931 and Caur_1116

65. 5-methyl-3-oxo-hexanoyl-ACP:NADP+ oxidoreductase (rxn05385_c0), EC 1.1.1.0
   NADPH + H+ + 5-methyl-3-oxo-hexanoyl-ACP <-> NADP + 5-methyl-3-hydroxy-hexanoyl-ACP  (cytosol)
   Genes: Caur_2408 and Caur_3773 and Caur_2956 and Caur_2409 and Caur_3184 and Caur_3422 and Caur_3262

66. 5-methyl-3-hydroxy-hexanoyl-ACP hydro-lyase (rxn05386_c0), EC 4.2.1.0
   5-methyl-3-hydroxy-hexanoyl-ACP -> H2O + 5-methyl-trans-hex-2-enoyl-ACP  (cytosol)

67. 5-methyl-trans-hex-2-enoyl-ACP:NAD+ oxidoreductase (A-specific) (rxn05439_c0), EC 1.3.1.0
   NADH + H+ + 5-methyl-trans-hex-2-enoyl-ACP -> NAD + 5-methyl-hexanoyl-ACP  (cytosol)
   Genes: Caur_2911

68. 5-methyl-hexanoyl-ACP:malonyl-[acyl-carrier-protein] C-acyltransferase (decarboxylating) (rxn05388_c0), EC 2.3.1.0
   Malonyl-acyl-carrierprotein- + 5-methyl-hexanoyl-ACP -> CO2 + ACP + 7-methyl-3-oxo-octanoyl-ACP  (cytosol)
   Genes: Caur_2406 and Caur_1931 and Caur_1116

69. 7-methyl-3-oxo-octanoyl-ACP:NADP+ oxidoreductase (rxn05389_c0), EC 1.1.1.0
   NADPH + H+ + 7-methyl-3-oxo-octanoyl-ACP <-> NADP + 7-methyl-3-hydroxy-octanoyl-ACP  (cytosol)
   Genes: Caur_2408 and Caur_3773 and Caur_2956 and Caur_2409 and Caur_3184 and Caur_3422 and Caur_3262

70. 7-methyl-3-hydroxy-octanoyl-ACP hydro-lyase (rxn05390_c0), EC 4.2.1.0
   7-methyl-3-hydroxy-octanoyl-ACP -> H2O + 7-methyl-trans-oct-2-enoyl-ACP  (cytosol)

71. 7-methyl-trans-oct-2-enoyl-ACP:NAD+ oxidoreductase (A-specific) (rxn05440_c0), EC 1.3.1.0
   NADH + H+ + 7-methyl-trans-oct-2-enoyl-ACP -> NAD + 7-methyl-octanoyl-ACP  (cytosol)
   Genes: Caur_2911

72. 7-methyl-octanoyl-ACP:malonyl-[acyl-carrier-protein] C-acyltransferase (decarboxylating) (rxn05392_c0), EC 2.3.1.0
   Malonyl-acyl-carrierprotein- + 7-methyl-octanoyl-ACP -> CO2 + ACP + 9-methyl-3-oxo-decanoyl-ACP  (cytosol)
   Genes: Caur_1931 and Caur_1116 and Caur_2406

73. 9-methyl-3-oxo-decanoyl-ACP:NADP+ oxidoreductase (rxn05393_c0), EC 1.1.1.0
   NADPH + H+ + 9-methyl-3-oxo-decanoyl-ACP <-> NADP + 9-methyl-3-hydroxy-decanoyl-ACP  (cytosol)
   Genes: Caur_2408 and Caur_3773 and Caur_2956 and Caur_2409 and Caur_3184 and Caur_3422 and Caur_3262

74. 9-methyl-3-hydroxy-decanoyl-ACP hydro-lyase (rxn05394_c0), EC 4.2.1.0
   9-methyl-3-hydroxy-decanoyl-ACP -> H2O + 9-methyl-trans-dec-2-enoyl-ACP  (cytosol)

75. 9-methyl-trans-dec-2-enoyl-ACP:NAD+ oxidoreductase (A-specific) (rxn05441_c0), EC 1.3.1.0
   NADH + H+ + 9-methyl-trans-dec-2-enoyl-ACP -> NAD + 9-methyl-decanoyl-ACP  (cytosol)
   Genes: Caur_2911

76. 9-methyl-decanoyl-ACP:malonyl-[acyl-carrier-protein] C-acyltransferase (decarboxylating) (rxn05396_c0), EC 2.3.1.0
   Malonyl-acyl-carrierprotein- + 9-methyl-decanoyl-ACP -> CO2 + ACP + 11-methyl-3-oxo-dodecanoyl-ACP  (cytosol)
   Genes: Caur_1931 and Caur_1116 and Caur_2406

77. 11-methyl-3-oxo-dodecanoyl-ACP:NADP+ oxidoreductase (rxn05397_c0), EC 1.1.1.0
   NADPH + H+ + 11-methyl-3-oxo-dodecanoyl-ACP <-> NADP + 11-methyl-3-hydroxy-dodecanoyl-ACP  (cytosol)
   Genes: Caur_2408 and Caur_3773 and Caur_2956 and Caur_2409 and Caur_3184 and Caur_3422 and Caur_3262

78. 11-methyl-3-hydroxy-dodecanoyl-ACP hydro-lyase (rxn05398_c0), EC 4.2.1.0
   11-methyl-3-hydroxy-dodecanoyl-ACP -> H2O + 11-methyl-trans-dodec-2-enoyl-ACP  (cytosol)

79. 11-methyl-trans-dodec-2-enoyl-ACP:NAD+ oxidoreductase (A-specific) (rxn05442_c0), EC 1.3.1.0
   NADH + H+ + 11-methyl-trans-dodec-2-enoyl-ACP -> NAD + 11-methyl-dodecanoyl-ACP  (cytosol)
   Genes: Caur_2911

80. 11-methyl-dodecanoyl-ACP:malonyl-[acyl-carrier-protein] C-acyltransferase (decarboxylating) (rxn05400_c0), EC 2.3.1.0
   Malonyl-acyl-carrierprotein- + 11-methyl-dodecanoyl-ACP -> CO2 + ACP + 13-methyl-3-oxo-tetra-decanoyl-ACP  (cytosol)
   Genes: Caur_1931 and Caur_1116 and Caur_2406

81. 13-methyl-3-oxo-tetra-decanoyl-ACP:NADP+ oxidoreductase (rxn05401_c0), EC 1.1.1.0
   NADPH + H+ + 13-methyl-3-oxo-tetra-decanoyl-ACP <-> NADP + 13-methyl-3-hydroxy-tetra-decanoyl-ACP  (cytosol)
   Genes: Caur_2408 and Caur_3773 and Caur_2956 and Caur_2409 and Caur_3184 and Caur_3422 and Caur_3262

82. 13-methyl-3-hydroxy-tetra-decanoyl-ACP hydro-lyase (rxn05402_c0), EC 4.2.1.0
   13-methyl-3-hydroxy-tetra-decanoyl-ACP -> H2O + 13-methyl-trans-tetra-dec-2-enoyl-ACP  (cytosol)

83. 13-methyl-trans-tetra-dec-2-enoyl-ACP:NAD+ oxidoreductase (A-specific) (rxn05443_c0), EC 1.3.1.0
   NADH + H+ + 13-methyl-trans-tetra-dec-2-enoyl-ACP -> NAD + 13-methyl-tetra-decanoyl-ACP  (cytosol)
   Genes: Caur_2911

84. 13-methyl-tetra-decanoyl-ACP:malonyl-[acyl-carrier-protein] C-acyltransferase (decarboxylating) (rxn05404_c0), EC 2.3.1.0
   Malonyl-acyl-carrierprotein- + 13-methyl-tetra-decanoyl-ACP -> CO2 + ACP + 15-methyl-3-oxo-hexa-decanoyl-ACP  (cytosol)
   Genes: Caur_1931 and Caur_1116 and Caur_2406

85. 15-methyl-3-oxo-hexa-decanoyl-ACP:NADP+ oxidoreductase (rxn05405_c0), EC 1.1.1.0
   NADPH + H+ + 15-methyl-3-oxo-hexa-decanoyl-ACP <-> NADP + 15-methyl-3-hydroxy-hexa-decanoyl-ACP  (cytosol)
   Genes: Caur_2408 and Caur_3773 and Caur_2956 and Caur_2409 and Caur_3184 and Caur_3422 and Caur_3262

86. 15-methyl-3-hydroxy-hexa-decanoyl-ACP hydro-lyase (rxn05406_c0), EC 4.2.1.0
   15-methyl-3-hydroxy-hexa-decanoyl-ACP -> H2O + 15-methyl-trans-hexa-dec-2-enoyl-ACP  (cytosol)

87. 15-methyl-trans-hexa-dec-2-enoyl-ACP:NAD+ oxidoreductase (A-specific) (rxn05444_c0), EC 1.3.1.0
   NADH + H+ + 15-methyl-trans-hexa-dec-2-enoyl-ACP -> NAD + 15-methyl-hexa-decanoyl-ACP  (cytosol)
   Genes: Caur_2911

88. 4-methyl-3-oxo-pentanoyl-ACP:NADP+ oxidoreductase (rxn05410_c0), EC 1.1.1.0
   NADPH + H+ + 4-methyl-3-oxo-pentanoyl-ACP <-> NADP + 4-methyl-3-hydroxy-pentanoyl-ACP  (cytosol)
   Genes: Caur_2408 and Caur_3773 and Caur_2956 and Caur_2409 and Caur_3184 and Caur_3422 and Caur_3262

89. 4-methyl-3-oxo-hexanoyl-ACP:NADP+ oxidoreductase (rxn05360_c0), EC 1.1.1.0
   NADPH + H+ + 4-methyl-3-oxo-hexanoyl-ACP <-> NADP + 4-methyl-3-hydroxy-hexanoyl-ACP  (cytosol)
   Genes: Caur_2408 and Caur_3773 and Caur_2956 and Caur_2409 and Caur_3184 and Caur_3422 and Caur_3262

90. 4-methyl-3-hydroxy-hexanoyl-ACP hydro-lyase (rxn05361_c0), EC 4.2.1.0
   4-methyl-3-hydroxy-hexanoyl-ACP -> H2O + 4-methyl-trans-hex-2-enoyl-ACP  (cytosol)

91. 4-methyl-trans-hex-2-enoyl-ACP:NAD+ oxidoreductase (A-specific) (rxn05433_c0), EC 1.3.1.0
   NADH + H+ + 4-methyl-trans-hex-2-enoyl-ACP -> NAD + 4-methyl-hexanoyl-ACP  (cytosol)
   Genes: Caur_2911

92. 4-methyl-hexanoyl-ACP:malonyl-[acyl-carrier-protein] C-acyltransferase (decarboxylating) (rxn05363_c0), EC 2.3.1.0
   Malonyl-acyl-carrierprotein- + 4-methyl-hexanoyl-ACP -> CO2 + ACP + 6-methyl-3-oxo-octanoyl-ACP  (cytosol)
   Genes: Caur_2406 and Caur_1931 and Caur_1116

93. 6-methyl-3-oxo-octanoyl-ACP:NADP+ oxidoreductase (rxn05364_c0), EC 1.1.1.0
   NADPH + H+ + 6-methyl-3-oxo-octanoyl-ACP <-> NADP + 6-methyl-3-hydroxy-octanoyl-ACP  (cytosol)
   Genes: Caur_2408 and Caur_3773 and Caur_2956 and Caur_2409 and Caur_3184 and Caur_3422 and Caur_3262

94. 6-methyl-3-hydroxy-octanoyl-ACP hydro-lyase (rxn05365_c0), EC 4.2.1.0
   6-methyl-3-hydroxy-octanoyl-ACP -> H2O + 6-methyl-trans-oct-2-enoyl-ACP  (cytosol)

95. 6-methyl-trans-oct-2-enoyl-ACP:NAD+ oxidoreductase (A-specific) (rxn05434_c0), EC 1.3.1.0
   NADH + H+ + 6-methyl-trans-oct-2-enoyl-ACP -> NAD + 6-methyl-octanoyl-ACP  (cytosol)
   Genes: Caur_2911

96. 6-methyl-octanoyl-ACP:malonyl-[acyl-carrier-protein] C-acyltransferase (decarboxylating) (rxn05367_c0), EC 2.3.1.0
   Malonyl-acyl-carrierprotein- + 6-methyl-octanoyl-ACP -> CO2 + ACP + 8-methyl-3-oxo-decanoyl-ACP  (cytosol)
   Genes: Caur_2406 and Caur_1931 and Caur_1116

97. 8-methyl-3-oxo-decanoyl-ACP:NADP+ oxidoreductase (rxn05368_c0), EC 1.1.1.0
   NADPH + H+ + 8-methyl-3-oxo-decanoyl-ACP <-> NADP + 8-methyl-3-hydroxy-decanoyl-ACP  (cytosol)
   Genes: Caur_2408 and Caur_3773 and Caur_2956 and Caur_2409 and Caur_3184 and Caur_3422 and Caur_3262

98. 8-methyl-3-hydroxy-decanoyl-ACP hydro-lyase (rxn05369_c0), EC 4.2.1.0
   8-methyl-3-hydroxy-decanoyl-ACP -> H2O + 8-methyl-trans-dec-2-enoyl-ACP  (cytosol)

99. 8-methyl-trans-dec-2-enoyl-ACP:NAD+ oxidoreductase (A-specific) (rxn05435_c0), EC 1.3.1.0
   NADH + H+ + 8-methyl-trans-dec-2-enoyl-ACP -> NAD + 8-methyl-decanoyl-ACP  (cytosol)
   Genes: Caur_2911

100. 8-methyl-decanoyl-ACP:malonyl-[acyl-carrier-protein] C-acyltransferase (decarboxylating) (rxn05371_c0), EC 2.3.1.0
   Malonyl-acyl-carrierprotein- + 8-methyl-decanoyl-ACP -> CO2 + ACP + 10-methyl-3-oxo-dodecanoyl-ACP  (cytosol)
   Genes: Caur_2406 and Caur_1931 and Caur_1116

101. 10-methyl-3-oxo-dodecanoyl-ACP:NADP+ oxidoreductase (rxn05372_c0), EC 1.1.1.0
   NADPH + H+ + 10-methyl-3-oxo-dodecanoyl-ACP <-> NADP + 10-methyl-3-hydroxy-dodecanoyl-ACP  (cytosol)
   Genes: Caur_2408 and Caur_3773 and Caur_2956 and Caur_2409 and Caur_3184 and Caur_3422 and Caur_3262

102. 10-methyl-3-hydroxy-dodecanoyl-ACP hydro-lyase (rxn05373_c0), EC 4.2.1.0
   10-methyl-3-hydroxy-dodecanoyl-ACP -> H2O + 10-methyl-trans-dodec-2-enoyl-ACP  (cytosol)

103. 10-methyl-trans-dodec-2-enoyl-ACP:NAD+ oxidoreductase (A-specific) (rxn05436_c0), EC 1.3.1.0
   NADH + H+ + 10-methyl-trans-dodec-2-enoyl-ACP -> NAD + 10-methyl-dodecanoyl-ACP  (cytosol)
   Genes: Caur_2911

104. 10-methyl-dodecanoyl-ACP:malonyl-[acyl-carrier-protein] C-acyltransferase (decarboxylating) (rxn05375_c0), EC 2.3.1.0
   Malonyl-acyl-carrierprotein- + 10-methyl-dodecanoyl-ACP -> CO2 + ACP + 12-methyl-3-oxo-tetra-decanoyl-ACP  (cytosol)
   Genes: Caur_2406 and Caur_1931 and Caur_1116

105. 12-methyl-3-oxo-tetra-decanoyl-ACP:NADP+ oxidoreductase (rxn05376_c0), EC 1.1.1.0
   NADPH + H+ + 12-methyl-3-oxo-tetra-decanoyl-ACP <-> NADP + 12-methyl-3-hydroxy-tetra-decanoyl-ACP  (cytosol)
   Genes: Caur_2408 and Caur_3773 and Caur_2956 and Caur_2409 and Caur_3184 and Caur_3422 and Caur_3262

106. 12-methyl-3-hydroxy-tetra-decanoyl-ACP hydro-lyase (rxn05377_c0), EC 4.2.1.0
   12-methyl-3-hydroxy-tetra-decanoyl-ACP -> H2O + 12-methyl-trans-tetra-dec-2-enoyl-ACP  (cytosol)

107. 12-methyl-trans-tetra-dec-2-enoyl-ACP:NAD+ oxidoreductase (A-specific) (rxn05437_c0), EC 1.3.1.0
   NADH + H+ + 12-methyl-trans-tetra-dec-2-enoyl-ACP -> NAD + 12-methyl-tetra-decanoyl-ACP  (cytosol)
   Genes: Caur_2911

108. 12-methyl-tetra-decanoyl-ACP:malonyl-[acyl-carrier-protein] C-acyltransferase (decarboxylating) (rxn05379_c0), EC 2.3.1.0
   Malonyl-acyl-carrierprotein- + 12-methyl-tetra-decanoyl-ACP -> CO2 + ACP + 14-methyl-3-oxo-hexa-decanoyl-ACP  (cytosol)
   Genes: Caur_1931 and Caur_1116 and Caur_2406

109. 14-methyl-3-oxo-hexa-decanoyl-ACP:NADP+ oxidoreductase (rxn05380_c0), EC 1.1.1.0
   NADPH + H+ + 14-methyl-3-oxo-hexa-decanoyl-ACP <-> NADP + 14-methyl-3-hydroxy-hexa-decanoyl-ACP  (cytosol)
   Genes: Caur_2408 and Caur_3773 and Caur_2956 and Caur_2409 and Caur_3184 and Caur_3422 and Caur_3262